# Nitrogen cycle - Glutamicibacter protophormiae
KEGG pathway gpr01310
Organism: Glutamicibacter protophormiae (Prokaryotes > Bacteria > Actinomycetota > Glutamicibacter)
Projected from a reference pathway through KEGG orthologs, so not all of it need apply to this organism.
Only part of this genome's gene assignments is listed here.
Class: Pathway map

[Dissimilatory nitrate reduction, nitrate => ammonia (module M00530, complete in this genome)]
(1) Nitrate => Nitrite. Nitrite + Acceptor + H2O <=> Nitrate + Reduced acceptor (R00798, EC 1.7.99.-). Catalysed by nitrate reductase / nitrite oxidoreductase, alpha subunit: JQN66_02175; nitrate reductase / nitrite oxidoreductase, beta subunit: narH (JQN66_02170); assimilatory nitrate reductase catalytic subunit: JQN66_14795; nitrate reductase gamma subunit: narI (JQN66_02160). Alternatively: Nitrate + Hydroquinone <=> Nitrite + Quinone + H2O (R09497, EC 1.7.5.1). Catalysed by nitrate reductase / nitrite oxidoreductase, alpha subunit: JQN66_02175; nitrate reductase / nitrite oxidoreductase, beta subunit: narH; nitrate reductase gamma subunit: narI.
(2) Nitrite => Ammonia. Ammonia + 3 NAD+ + 2 H2O <=> Nitrite + 3 NADH + 3 H+ (R00787, EC 1.7.1.15). Catalysed by nitrite reductase (NADH) large subunit: JQN66_14810; nitrite reductase (NADH) small subunit: nirD (JQN66_14805).

[Denitrification, nitrate => nitrogen (module M00529, partly present)]
(1) Nitrate => Nitrite. Reaction R00798 (JQN66_02175, narH, JQN66_14795, narI), as in step 1 of module M00530.
(2) Nitrite => Nitric oxide. Nitric oxide + H2O + Ferricytochrome c <=> Nitrite + Ferrocytochrome c + H+ (R00783, EC 1.7.2.1). Catalysed by nitrite reductase (NO-forming): JQN66_11025. Alternatively: Nitric oxide + H2O + Oxidized azurin <=> Nitrite + Reduced azurin + H+ (R00785, EC 1.7.2.1). Catalysed by nitrite reductase (NO-forming): JQN66_11025.
(3) Nitric oxide => Nitrous oxide. Reaction R00294.
(4) Nitrous oxide => Nitrogen. Reaction R02804.

[Modules complete in this genome]
* Dissimilatory nitrate reduction, nitrate => ammonia (M00530)
